modelKMX_PHO (edkerk/pcSecYeastSpecies): Reactions with no subsystem (part 59 of 106)
Organism: an organism or community that the file does not name
17128 reactions and 738 genes.

13264. KLMA_40244_Post_translation_PSTA_sec_Ssa1_Ydj1_Snl1_complex
   ATP + H2O + KLMA 40244 translocate 1 → H+ + ADP + phosphate + KLMA 40244 translocate 2  (cytoplasm)

13265. KLMA_40244_Post_translation_PSTA_sec_SEC61SEC63C_complex
   KLMA 40244 translocate 2 → KLMA 40244 translocate 3  (cytoplasm)

13266. KLMA_40245_Post_translation_PSTA_sec_RAC_complex
   KLMA 40245 peptide → KLMA 40245 translocate 1  (cytoplasm)

13267. KLMA_40245_Post_translation_PSTA_sec_Ssa1_Ydj1_Snl1_complex
   ATP + H2O + KLMA 40245 translocate 1 → H+ + ADP + phosphate + KLMA 40245 translocate 2  (cytoplasm)

13268. KLMA_40245_Post_translation_PSTA_sec_SEC61SEC63C_complex
   KLMA 40245 translocate 2 → KLMA 40245 translocate 3  (cytoplasm)

13269. KLMA_40257 signal peptide recognition
   KLMA 40257 peptide → KLMA 40257 translocate 1  (cytoplasm)

13270. KLMA_40257 signal peptide recognition
   KLMA 40257 translocate 1 → KLMA 40257 translocate 2  (cytoplasm)

13271. Biding of KLMA_40257-SRPC-SRC to the translocator SEC61C SRCPC and SRC dissociation
   2 H2O + 2 GTP + KLMA 40257 translocate 2 → H+ + 2 phosphate + 2 GDP + KLMA 40257 translocate 3  (cytoplasm)

13272. Biding of KLMA_40257-SRPC-SRC to the translocator SEC61C alternative SRCPC and SRC dissociation
   2 H2O + 2 GTP + KLMA 40257 translocate 2 → H+ + 2 phosphate + 2 GDP + KLMA 40257 translocate 3  (cytoplasm)

13273. KLMA_40266_Post_translation_PSTA_sec_RAC_complex
   KLMA 40266 peptide → KLMA 40266 translocate 1  (cytoplasm)

13274. KLMA_40266_Post_translation_PSTA_sec_Ssa1_Ydj1_Snl1_complex
   ATP + H2O + KLMA 40266 translocate 1 → H+ + ADP + phosphate + KLMA 40266 translocate 2  (cytoplasm)

13275. KLMA_40266_Post_translation_PSTA_sec_SEC61SEC63C_complex
   KLMA 40266 translocate 2 → KLMA 40266 translocate 3  (cytoplasm)

13276. KLMA_40267 signal peptide recognition
   KLMA 40267 peptide → KLMA 40267 translocate 1  (cytoplasm)

13277. KLMA_40267 signal peptide recognition
   KLMA 40267 translocate 1 → KLMA 40267 translocate 2  (cytoplasm)

13278. Biding of KLMA_40267-SRPC-SRC to the translocator SEC61C SRCPC and SRC dissociation
   2 H2O + 2 GTP + KLMA 40267 translocate 2 → H+ + 2 phosphate + 2 GDP + KLMA 40267 translocate 3  (cytoplasm)

13279. Biding of KLMA_40267-SRPC-SRC to the translocator SEC61C alternative SRCPC and SRC dissociation
   2 H2O + 2 GTP + KLMA 40267 translocate 2 → H+ + 2 phosphate + 2 GDP + KLMA 40267 translocate 3  (cytoplasm)

13280. KLMA_40268 folding into c
   KLMA 40268 peptide → KLMA 40268 folding  (cytoplasm)

13281. KLMA_40268 Misfolding
   KLMA 40268 folding → KLMA 40268 misfolding  (cytoplasm)

13282. KLMA_40268 Misfolding
   KLMA 40268 misfolding → KLMA 40268 subunit  (cytoplasm)

13283. r_KLMA_40268_subunit_degradation
   280 ATP + 280 H2O + KLMA 40268 subunit → 280 H+ + 280 ADP + 280 phosphate + 10 L-glycine + 13 L-serine + 14 L-glutamate + 7 L-glutamine + 19 L-aspartate + 14 L-alanine + 11 L-asparagine + 6 L-arginine + 11 L-threonine + 3 L-cysteine + 5 L-tryptophan + 5 L-methionine + 20 L-leucine + 15 L-valine + 14 L-isoleucine + 17 L-lysine + 11 L-proline + 7 L-histidine + 8 L-phenylalanine + 7 L-tyrosine  (cytoplasm)

13284. KLMA_40290 folding into c
   KLMA 40290 peptide → KLMA 40290 folding  (cytoplasm)

13285. KLMA_40290 Misfolding
   KLMA 40290 folding → KLMA 40290 misfolding  (cytoplasm)

13286. KLMA_40290 Misfolding
   KLMA 40290 misfolding → KLMA 40290 subunit  (cytoplasm)

13287. r_KLMA_40290_subunit_degradation
   388 ATP + 388 H2O + KLMA 40290 subunit → 388 H+ + 388 ADP + 388 phosphate + 17 L-glycine + 17 L-serine + 34 L-glutamate + 10 L-glutamine + 18 L-aspartate + 18 L-alanine + 6 L-asparagine + 14 L-arginine + 18 L-threonine + 6 L-cysteine + 4 L-tryptophan + 7 L-methionine + 33 L-leucine + 21 L-valine + 19 L-isoleucine + 18 L-lysine + 10 L-proline + 6 L-histidine + 11 L-phenylalanine + 13 L-tyrosine  (cytoplasm)

13288. KLMA_40301 folding into c
   KLMA 40301 peptide → KLMA 40301 folding  (cytoplasm)

13289. KLMA_40301 Misfolding
   KLMA 40301 folding → KLMA 40301 misfolding  (cytoplasm)

13290. KLMA_40301 Misfolding
   KLMA 40301 misfolding → KLMA 40301 subunit  (cytoplasm)

13291. r_KLMA_40301_subunit_degradation
   228 ATP + 228 H2O + KLMA 40301 subunit → 228 H+ + 228 ADP + 228 phosphate + 13 L-glycine + 10 L-serine + 14 L-glutamate + 10 L-glutamine + 11 L-aspartate + 13 L-alanine + 8 L-asparagine + L-arginine + 12 L-threonine + 7 L-cysteine + 3 L-tryptophan + 2 L-methionine + 16 L-leucine + 13 L-valine + 11 L-isoleucine + 11 L-lysine + 4 L-proline + 5 L-histidine + 7 L-phenylalanine + 6 L-tyrosine  (cytoplasm)

13292. KLMA_40309 signal peptide recognition
   KLMA 40309 peptide → KLMA 40309 translocate 1  (cytoplasm)

13293. KLMA_40309 signal peptide recognition
   KLMA 40309 translocate 1 → KLMA 40309 translocate 2  (cytoplasm)

13294. Biding of KLMA_40309-SRPC-SRC to the translocator SEC61C SRCPC and SRC dissociation
   2 H2O + 2 GTP + KLMA 40309 translocate 2 → H+ + 2 phosphate + 2 GDP + KLMA 40309 translocate 3  (cytoplasm)

13295. Biding of KLMA_40309-SRPC-SRC to the translocator SEC61C alternative SRCPC and SRC dissociation
   2 H2O + 2 GTP + KLMA 40309 translocate 2 → H+ + 2 phosphate + 2 GDP + KLMA 40309 translocate 3  (cytoplasm)

13296. KLMA_40310 folding into c
   KLMA 40310 peptide → KLMA 40310 folding  (cytoplasm)

13297. KLMA_40310 Misfolding
   KLMA 40310 folding → KLMA 40310 misfolding  (cytoplasm)

13298. KLMA_40310 Misfolding
   KLMA 40310 misfolding → KLMA 40310 subunit  (cytoplasm)

13299. r_KLMA_40310_subunit_degradation
   436 ATP + 436 H2O + KLMA 40310 subunit → 436 H+ + 436 ADP + 436 phosphate + 28 L-glycine + 22 L-serine + 29 L-glutamate + 12 L-glutamine + 19 L-aspartate + 19 L-alanine + 17 L-asparagine + 18 L-arginine + 14 L-threonine + 8 L-cysteine + 3 L-tryptophan + 7 L-methionine + 35 L-leucine + 23 L-valine + 19 L-isoleucine + 18 L-lysine + 13 L-proline + 5 L-histidine + 10 L-phenylalanine + 18 L-tyrosine  (cytoplasm)

13300. KLMA_40337 signal peptide recognition
   KLMA 40337 peptide → KLMA 40337 translocate 1  (cytoplasm)

13301. KLMA_40337 signal peptide recognition
   KLMA 40337 translocate 1 → KLMA 40337 translocate 2  (cytoplasm)

13302. Biding of KLMA_40337-SRPC-SRC to the translocator SEC61C SRCPC and SRC dissociation
   2 H2O + 2 GTP + KLMA 40337 translocate 2 → H+ + 2 phosphate + 2 GDP + KLMA 40337 translocate 3  (cytoplasm)

13303. Biding of KLMA_40337-SRPC-SRC to the translocator SEC61C alternative SRCPC and SRC dissociation
   2 H2O + 2 GTP + KLMA 40337 translocate 2 → H+ + 2 phosphate + 2 GDP + KLMA 40337 translocate 3  (cytoplasm)

13304. KLMA_40338 folding into c
   KLMA 40338 peptide → KLMA 40338 folding  (cytoplasm)

13305. KLMA_40338 Misfolding
   KLMA 40338 folding → KLMA 40338 misfolding  (cytoplasm)

13306. KLMA_40338 Misfolding
   KLMA 40338 misfolding → KLMA 40338 subunit  (cytoplasm)

13307. r_KLMA_40338_subunit_degradation
   386 ATP + 386 H2O + KLMA 40338 subunit → 386 H+ + 386 ADP + 386 phosphate + 21 L-glycine + 25 L-serine + 20 L-glutamate + 8 L-glutamine + 19 L-aspartate + 22 L-alanine + 7 L-asparagine + 13 L-arginine + 16 L-threonine + 5 L-cysteine + L-tryptophan + 10 L-methionine + 27 L-leucine + 27 L-valine + 24 L-isoleucine + 24 L-lysine + 12 L-proline + 3 L-histidine + 8 L-phenylalanine + 6 L-tyrosine  (cytoplasm)

13308. KLMA_40342 folding into c
   KLMA 40342 peptide → KLMA 40342 folding  (cytoplasm)

13309. KLMA_40342 Misfolding
   KLMA 40342 folding → KLMA 40342 misfolding  (cytoplasm)

13310. KLMA_40342 Misfolding
   KLMA 40342 misfolding → KLMA 40342 subunit  (cytoplasm)

13311. r_KLMA_40342_subunit_degradation
   678 ATP + 678 H2O + KLMA 40342 subunit → 678 H+ + 678 ADP + 678 phosphate + 27 L-glycine + 38 L-serine + 36 L-glutamate + 19 L-glutamine + 28 L-aspartate + 42 L-alanine + 27 L-asparagine + 15 L-arginine + 35 L-threonine + 7 L-cysteine + 2 L-tryptophan + 14 L-methionine + 49 L-leucine + 46 L-valine + 43 L-isoleucine + 37 L-lysine + 18 L-proline + 9 L-histidine + 16 L-phenylalanine + 15 L-tyrosine  (cytoplasm)

13312. KLMA_40343 signal peptide recognition
   KLMA 40343 peptide → KLMA 40343 translocate 1  (cytoplasm)

13313. KLMA_40343 signal peptide recognition
   KLMA 40343 translocate 1 → KLMA 40343 translocate 2  (cytoplasm)

13314. Biding of KLMA_40343-SRPC-SRC to the translocator SEC61C SRCPC and SRC dissociation
   2 H2O + 2 GTP + KLMA 40343 translocate 2 → H+ + 2 phosphate + 2 GDP + KLMA 40343 translocate 3  (cytoplasm)

13315. Biding of KLMA_40343-SRPC-SRC to the translocator SEC61C alternative SRCPC and SRC dissociation
   2 H2O + 2 GTP + KLMA 40343 translocate 2 → H+ + 2 phosphate + 2 GDP + KLMA 40343 translocate 3  (cytoplasm)

13316. KLMA_40359 signal peptide recognition
   KLMA 40359 peptide → KLMA 40359 translocate 1  (cytoplasm)

13317. KLMA_40359 signal peptide recognition
   KLMA 40359 translocate 1 → KLMA 40359 translocate 2  (cytoplasm)

13318. Biding of KLMA_40359-SRPC-SRC to the translocator SEC61C SRCPC and SRC dissociation
   2 H2O + 2 GTP + KLMA 40359 translocate 2 → H+ + 2 phosphate + 2 GDP + KLMA 40359 translocate 3  (cytoplasm)

13319. Biding of KLMA_40359-SRPC-SRC to the translocator SEC61C alternative SRCPC and SRC dissociation
   2 H2O + 2 GTP + KLMA 40359 translocate 2 → H+ + 2 phosphate + 2 GDP + KLMA 40359 translocate 3  (cytoplasm)

13320. KLMA_40361 signal peptide recognition
   KLMA 40361 peptide → KLMA 40361 translocate 1  (cytoplasm)

13321. KLMA_40361 signal peptide recognition
   KLMA 40361 translocate 1 → KLMA 40361 translocate 2  (cytoplasm)

13322. Biding of KLMA_40361-SRPC-SRC to the translocator SEC61C SRCPC and SRC dissociation
   2 H2O + 2 GTP + KLMA 40361 translocate 2 → H+ + 2 phosphate + 2 GDP + KLMA 40361 translocate 3  (cytoplasm)

13323. Biding of KLMA_40361-SRPC-SRC to the translocator SEC61C alternative SRCPC and SRC dissociation
   2 H2O + 2 GTP + KLMA 40361 translocate 2 → H+ + 2 phosphate + 2 GDP + KLMA 40361 translocate 3  (cytoplasm)

13324. KLMA_40362 folding into c
   KLMA 40362 peptide → KLMA 40362 folding  (cytoplasm)

13325. KLMA_40362 Misfolding
   KLMA 40362 folding → KLMA 40362 misfolding  (cytoplasm)

13326. KLMA_40362 Misfolding
   KLMA 40362 misfolding → KLMA 40362 subunit  (cytoplasm)

13327. r_KLMA_40362_subunit_degradation
   2380 ATP + 2380 H2O + KLMA 40362 subunit → 2380 H+ + 2380 ADP + 2380 phosphate + 149 L-glycine + 114 L-serine + 138 L-glutamate + 46 L-glutamine + 109 L-aspartate + 137 L-alanine + 74 L-asparagine + 76 L-arginine + 99 L-threonine + 26 L-cysteine + 23 L-tryptophan + 26 L-methionine + 154 L-leucine + 143 L-valine + 118 L-isoleucine + 131 L-lysine + 99 L-proline + 25 L-histidine + 77 L-phenylalanine + 68 L-tyrosine  (cytoplasm)

13328. KLMA_40365 folding into c
   KLMA 40365 peptide → KLMA 40365 folding  (cytoplasm)

13329. KLMA_40365 Misfolding
   KLMA 40365 folding → KLMA 40365 misfolding  (cytoplasm)

13330. KLMA_40365 Misfolding
   KLMA 40365 misfolding → KLMA 40365 subunit  (cytoplasm)

13331. r_KLMA_40365_subunit_degradation
   393 ATP + 393 H2O + KLMA 40365 subunit → 393 H+ + 393 ADP + 393 phosphate + 27 L-glycine + 26 L-serine + 21 L-glutamate + 15 L-glutamine + 13 L-aspartate + 17 L-alanine + 9 L-asparagine + 16 L-arginine + 11 L-threonine + 4 L-cysteine + 6 L-methionine + 29 L-leucine + 28 L-valine + 15 L-isoleucine + 29 L-lysine + 15 L-proline + 3 L-histidine + 14 L-phenylalanine + 6 L-tyrosine  (cytoplasm)

13332. KLMA_40368_Post_translation_PSTA_sec_RAC_complex
   KLMA 40368 peptide → KLMA 40368 translocate 1  (cytoplasm)

13333. KLMA_40368_Post_translation_PSTA_sec_Ssa1_Ydj1_Snl1_complex
   ATP + H2O + KLMA 40368 translocate 1 → H+ + ADP + phosphate + KLMA 40368 translocate 2  (cytoplasm)

13334. KLMA_40368_Post_translation_PSTA_sec_SEC61SEC63C_complex
   KLMA 40368 translocate 2 → KLMA 40368 translocate 3  (cytoplasm)

13335. KLMA_40378 folding into c
   KLMA 40378 peptide → KLMA 40378 folding  (cytoplasm)

13336. KLMA_40378 Misfolding
   KLMA 40378 folding → KLMA 40378 misfolding  (cytoplasm)

13337. KLMA_40378 Misfolding
   KLMA 40378 misfolding → KLMA 40378 subunit  (cytoplasm)

13338. r_KLMA_40378_subunit_degradation
   651 ATP + 651 H2O + KLMA 40378 subunit → 651 H+ + 651 ADP + 651 phosphate + 33 L-glycine + 35 L-serine + 32 L-glutamate + 18 L-glutamine + 39 L-aspartate + 33 L-alanine + 20 L-asparagine + 21 L-arginine + 27 L-threonine + 12 L-cysteine + 8 L-tryptophan + 7 L-methionine + 51 L-leucine + 29 L-valine + 27 L-isoleucine + 33 L-lysine + 22 L-proline + 15 L-histidine + 22 L-phenylalanine + 18 L-tyrosine  (cytoplasm)

13339. KLMA_40388 folding into c
   KLMA 40388 peptide → KLMA 40388 folding  (cytoplasm)

13340. KLMA_40388 Misfolding
   KLMA 40388 folding → KLMA 40388 misfolding  (cytoplasm)

13341. KLMA_40388 Misfolding
   KLMA 40388 misfolding → KLMA 40388 subunit  (cytoplasm)

13342. r_KLMA_40388_subunit_degradation
   469 ATP + 469 H2O + KLMA 40388 subunit → 469 H+ + 469 ADP + 469 phosphate + 29 L-glycine + 25 L-serine + 24 L-glutamate + 6 L-glutamine + 23 L-aspartate + 37 L-alanine + 17 L-asparagine + 11 L-arginine + 19 L-threonine + 3 L-cysteine + 3 L-tryptophan + 9 L-methionine + 25 L-leucine + 24 L-valine + 20 L-isoleucine + 28 L-lysine + 17 L-proline + 11 L-histidine + 17 L-phenylalanine + 14 L-tyrosine  (cytoplasm)

13343. KLMA_40391 signal peptide recognition
   KLMA 40391 peptide → KLMA 40391 translocate 1  (cytoplasm)

13344. KLMA_40391 signal peptide recognition
   KLMA 40391 translocate 1 → KLMA 40391 translocate 2  (cytoplasm)

13345. Biding of KLMA_40391-SRPC-SRC to the translocator SEC61C SRCPC and SRC dissociation
   2 H2O + 2 GTP + KLMA 40391 translocate 2 → H+ + 2 phosphate + 2 GDP + KLMA 40391 translocate 3  (cytoplasm)

13346. Biding of KLMA_40391-SRPC-SRC to the translocator SEC61C alternative SRCPC and SRC dissociation
   2 H2O + 2 GTP + KLMA 40391 translocate 2 → H+ + 2 phosphate + 2 GDP + KLMA 40391 translocate 3  (cytoplasm)

13347. KLMA_40417_Post_translation_PSTA_sec_RAC_complex
   KLMA 40417 peptide → KLMA 40417 translocate 1  (cytoplasm)

13348. KLMA_40417_Post_translation_PSTA_sec_Ssa1_Ydj1_Snl1_complex
   ATP + H2O + KLMA 40417 translocate 1 → H+ + ADP + phosphate + KLMA 40417 translocate 2  (cytoplasm)

13349. KLMA_40417_Post_translation_PSTA_sec_SEC61SEC63C_complex
   KLMA 40417 translocate 2 → KLMA 40417 translocate 3  (cytoplasm)

13350. KLMA_40418 folding into c
   KLMA 40418 peptide → KLMA 40418 folding  (cytoplasm)

13351. KLMA_40418 Misfolding
   KLMA 40418 folding → KLMA 40418 misfolding  (cytoplasm)

13352. KLMA_40418 Misfolding
   KLMA 40418 misfolding → KLMA 40418 subunit  (cytoplasm)

13353. r_KLMA_40418_subunit_degradation
   544 ATP + 544 H2O + KLMA 40418 subunit → 544 H+ + 544 ADP + 544 phosphate + 34 L-glycine + 38 L-serine + 29 L-glutamate + 14 L-glutamine + 19 L-aspartate + 28 L-alanine + 17 L-asparagine + 11 L-arginine + 19 L-threonine + 9 L-cysteine + 3 L-tryptophan + 8 L-methionine + 50 L-leucine + 30 L-valine + 31 L-isoleucine + 27 L-lysine + 15 L-proline + 9 L-histidine + 19 L-phenylalanine + 10 L-tyrosine  (cytoplasm)

13354. KLMA_40419_Post_translation_PSTA_sec_RAC_complex
   KLMA 40419 peptide → KLMA 40419 translocate 1  (cytoplasm)

13355. KLMA_40419_Post_translation_PSTA_sec_Ssa1_Ydj1_Snl1_complex
   ATP + H2O + KLMA 40419 translocate 1 → H+ + ADP + phosphate + KLMA 40419 translocate 2  (cytoplasm)

13356. KLMA_40419_Post_translation_PSTA_sec_SEC61SEC63C_complex
   KLMA 40419 translocate 2 → KLMA 40419 translocate 3  (cytoplasm)

13357. KLMA_40426 folding into c
   KLMA 40426 peptide → KLMA 40426 folding  (cytoplasm)

13358. KLMA_40426 Misfolding
   KLMA 40426 folding → KLMA 40426 misfolding  (cytoplasm)

13359. KLMA_40426 Misfolding
   KLMA 40426 misfolding → KLMA 40426 subunit  (cytoplasm)

13360. r_KLMA_40426_subunit_degradation
   552 ATP + 552 H2O + KLMA 40426 subunit → 552 H+ + 552 ADP + 552 phosphate + 16 L-glycine + 21 L-serine + 32 L-glutamate + 16 L-glutamine + 28 L-aspartate + 18 L-alanine + 26 L-asparagine + 20 L-arginine + 21 L-threonine + 6 L-cysteine + 10 L-tryptophan + 14 L-methionine + 29 L-leucine + 20 L-valine + 41 L-isoleucine + 49 L-lysine + 15 L-proline + 14 L-histidine + 12 L-phenylalanine + 18 L-tyrosine  (cytoplasm)

13361. KLMA_40436 signal peptide recognition
   KLMA 40436 peptide → KLMA 40436 translocate 1  (cytoplasm)

13362. KLMA_40436 signal peptide recognition
   KLMA 40436 translocate 1 → KLMA 40436 translocate 2  (cytoplasm)

13363. Biding of KLMA_40436-SRPC-SRC to the translocator SEC61C SRCPC and SRC dissociation
   2 H2O + 2 GTP + KLMA 40436 translocate 2 → H+ + 2 phosphate + 2 GDP + KLMA 40436 translocate 3  (cytoplasm)

13364. Biding of KLMA_40436-SRPC-SRC to the translocator SEC61C alternative SRCPC and SRC dissociation
   2 H2O + 2 GTP + KLMA 40436 translocate 2 → H+ + 2 phosphate + 2 GDP + KLMA 40436 translocate 3  (cytoplasm)

13365. KLMA_40445 signal peptide recognition
   KLMA 40445 peptide → KLMA 40445 translocate 1  (cytoplasm)

13366. KLMA_40445 signal peptide recognition
   KLMA 40445 translocate 1 → KLMA 40445 translocate 2  (cytoplasm)

13367. Biding of KLMA_40445-SRPC-SRC to the translocator SEC61C SRCPC and SRC dissociation
   2 H2O + 2 GTP + KLMA 40445 translocate 2 → H+ + 2 phosphate + 2 GDP + KLMA 40445 translocate 3  (cytoplasm)

13368. Biding of KLMA_40445-SRPC-SRC to the translocator SEC61C alternative SRCPC and SRC dissociation
   2 H2O + 2 GTP + KLMA 40445 translocate 2 → H+ + 2 phosphate + 2 GDP + KLMA 40445 translocate 3  (cytoplasm)

13369. KLMA_40459 signal peptide recognition
   KLMA 40459 peptide → KLMA 40459 translocate 1  (cytoplasm)

13370. KLMA_40459 signal peptide recognition
   KLMA 40459 translocate 1 → KLMA 40459 translocate 2  (cytoplasm)

13371. Biding of KLMA_40459-SRPC-SRC to the translocator SEC61C SRCPC and SRC dissociation
   2 H2O + 2 GTP + KLMA 40459 translocate 2 → H+ + 2 phosphate + 2 GDP + KLMA 40459 translocate 3  (cytoplasm)

13372. Biding of KLMA_40459-SRPC-SRC to the translocator SEC61C alternative SRCPC and SRC dissociation
   2 H2O + 2 GTP + KLMA 40459 translocate 2 → H+ + 2 phosphate + 2 GDP + KLMA 40459 translocate 3  (cytoplasm)

13373. KLMA_40467 signal peptide recognition
   KLMA 40467 peptide → KLMA 40467 translocate 1  (cytoplasm)

13374. KLMA_40467 signal peptide recognition
   KLMA 40467 translocate 1 → KLMA 40467 translocate 2  (cytoplasm)

13375. Biding of KLMA_40467-SRPC-SRC to the translocator SEC61C SRCPC and SRC dissociation
   2 H2O + 2 GTP + KLMA 40467 translocate 2 → H+ + 2 phosphate + 2 GDP + KLMA 40467 translocate 3  (cytoplasm)

13376. Biding of KLMA_40467-SRPC-SRC to the translocator SEC61C alternative SRCPC and SRC dissociation
   2 H2O + 2 GTP + KLMA 40467 translocate 2 → H+ + 2 phosphate + 2 GDP + KLMA 40467 translocate 3  (cytoplasm)

13377. KLMA_40468 signal peptide recognition
   KLMA 40468 peptide → KLMA 40468 translocate 1  (cytoplasm)

13378. KLMA_40468 signal peptide recognition
   KLMA 40468 translocate 1 → KLMA 40468 translocate 2  (cytoplasm)

13379. Biding of KLMA_40468-SRPC-SRC to the translocator SEC61C SRCPC and SRC dissociation
   2 H2O + 2 GTP + KLMA 40468 translocate 2 → H+ + 2 phosphate + 2 GDP + KLMA 40468 translocate 3  (cytoplasm)

13380. Biding of KLMA_40468-SRPC-SRC to the translocator SEC61C alternative SRCPC and SRC dissociation
   2 H2O + 2 GTP + KLMA 40468 translocate 2 → H+ + 2 phosphate + 2 GDP + KLMA 40468 translocate 3  (cytoplasm)

13381. KLMA_40471 signal peptide recognition
   KLMA 40471 peptide → KLMA 40471 translocate 1  (cytoplasm)

13382. KLMA_40471 signal peptide recognition
   KLMA 40471 translocate 1 → KLMA 40471 translocate 2  (cytoplasm)

13383. Biding of KLMA_40471-SRPC-SRC to the translocator SEC61C SRCPC and SRC dissociation
   2 H2O + 2 GTP + KLMA 40471 translocate 2 → H+ + 2 phosphate + 2 GDP + KLMA 40471 translocate 3  (cytoplasm)

13384. Biding of KLMA_40471-SRPC-SRC to the translocator SEC61C alternative SRCPC and SRC dissociation
   2 H2O + 2 GTP + KLMA 40471 translocate 2 → H+ + 2 phosphate + 2 GDP + KLMA 40471 translocate 3  (cytoplasm)

13385. KLMA_40472 folding into c
   KLMA 40472 peptide → KLMA 40472 folding  (cytoplasm)

13386. KLMA_40472 Misfolding
   KLMA 40472 folding → KLMA 40472 misfolding  (cytoplasm)

13387. KLMA_40472 Misfolding
   KLMA 40472 misfolding → KLMA 40472 subunit  (cytoplasm)

13388. r_KLMA_40472_subunit_degradation
   1978 ATP + 1978 H2O + KLMA 40472 subunit → 1978 H+ + 1978 ADP + 1978 phosphate + 92 L-glycine + 112 L-serine + 93 L-glutamate + 42 L-glutamine + 114 L-aspartate + 90 L-alanine + 76 L-asparagine + 81 L-arginine + 70 L-threonine + 21 L-cysteine + 27 L-tryptophan + 25 L-methionine + 146 L-leucine + 90 L-valine + 88 L-isoleucine + 89 L-lysine + 77 L-proline + 36 L-histidine + 72 L-phenylalanine + 82 L-tyrosine  (cytoplasm)

13389. KLMA_40486 signal peptide recognition
   KLMA 40486 peptide → KLMA 40486 translocate 1  (cytoplasm)

13390. KLMA_40486 signal peptide recognition
   KLMA 40486 translocate 1 → KLMA 40486 translocate 2  (cytoplasm)

13391. Biding of KLMA_40486-SRPC-SRC to the translocator SEC61C SRCPC and SRC dissociation
   2 H2O + 2 GTP + KLMA 40486 translocate 2 → H+ + 2 phosphate + 2 GDP + KLMA 40486 translocate 3  (cytoplasm)

13392. Biding of KLMA_40486-SRPC-SRC to the translocator SEC61C alternative SRCPC and SRC dissociation
   2 H2O + 2 GTP + KLMA 40486 translocate 2 → H+ + 2 phosphate + 2 GDP + KLMA 40486 translocate 3  (cytoplasm)

13393. KLMA_40487 folding into c
   KLMA 40487 peptide → KLMA 40487 folding  (cytoplasm)

13394. KLMA_40487 Misfolding
   KLMA 40487 folding → KLMA 40487 misfolding  (cytoplasm)

13395. KLMA_40487 Misfolding
   KLMA 40487 misfolding → KLMA 40487 subunit  (cytoplasm)

13396. r_KLMA_40487_subunit_degradation
   444 ATP + 444 H2O + KLMA 40487 subunit → 444 H+ + 444 ADP + 444 phosphate + 22 L-glycine + 21 L-serine + 33 L-glutamate + 6 L-glutamine + 16 L-aspartate + 14 L-alanine + 16 L-asparagine + 18 L-arginine + 16 L-threonine + 6 L-cysteine + 3 L-tryptophan + 9 L-methionine + 28 L-leucine + 30 L-valine + 26 L-isoleucine + 20 L-lysine + 16 L-proline + 10 L-histidine + 16 L-phenylalanine + 17 L-tyrosine  (cytoplasm)

13397. KLMA_40491 signal peptide recognition
   KLMA 40491 peptide → KLMA 40491 translocate 1  (cytoplasm)

13398. KLMA_40491 signal peptide recognition
   KLMA 40491 translocate 1 → KLMA 40491 translocate 2  (cytoplasm)

13399. Biding of KLMA_40491-SRPC-SRC to the translocator SEC61C SRCPC and SRC dissociation
   2 H2O + 2 GTP + KLMA 40491 translocate 2 → H+ + 2 phosphate + 2 GDP + KLMA 40491 translocate 3  (cytoplasm)

13400. Biding of KLMA_40491-SRPC-SRC to the translocator SEC61C alternative SRCPC and SRC dissociation
   2 H2O + 2 GTP + KLMA 40491 translocate 2 → H+ + 2 phosphate + 2 GDP + KLMA 40491 translocate 3  (cytoplasm)

13401. KLMA_40494 folding into c
   KLMA 40494 peptide → KLMA 40494 folding  (cytoplasm)

13402. KLMA_40494 Misfolding
   KLMA 40494 folding → KLMA 40494 misfolding  (cytoplasm)

13403. KLMA_40494 Misfolding
   KLMA 40494 misfolding → KLMA 40494 subunit  (cytoplasm)

13404. r_KLMA_40494_subunit_degradation
   1856 ATP + 1856 H2O + KLMA 40494 subunit → 1856 H+ + 1856 ADP + 1856 phosphate + 89 L-glycine + 119 L-serine + 104 L-glutamate + 46 L-glutamine + 95 L-aspartate + 106 L-alanine + 71 L-asparagine + 52 L-arginine + 71 L-threonine + 7 L-cysteine + 16 L-tryptophan + 16 L-methionine + 155 L-leucine + 104 L-valine + 72 L-isoleucine + 106 L-lysine + 63 L-proline + 24 L-histidine + 61 L-phenylalanine + 52 L-tyrosine  (cytoplasm)

13405. KLMA_40502 folding into c
   KLMA 40502 peptide → KLMA 40502 folding  (cytoplasm)

13406. KLMA_40502 Misfolding
   KLMA 40502 folding → KLMA 40502 misfolding  (cytoplasm)

13407. KLMA_40502 Misfolding
   KLMA 40502 misfolding → KLMA 40502 subunit  (cytoplasm)

13408. r_KLMA_40502_subunit_degradation
   278 ATP + 278 H2O + KLMA 40502 subunit → 278 H+ + 278 ADP + 278 phosphate + 12 L-glycine + 9 L-serine + 16 L-glutamate + 13 L-glutamine + 16 L-aspartate + 12 L-alanine + 10 L-asparagine + 10 L-arginine + 12 L-threonine + 2 L-cysteine + 3 L-tryptophan + 5 L-methionine + 21 L-leucine + 11 L-valine + 22 L-isoleucine + 16 L-lysine + 7 L-proline + 6 L-histidine + 6 L-phenylalanine + 6 L-tyrosine  (cytoplasm)

13409. KLMA_40509 signal peptide recognition
   KLMA 40509 peptide → KLMA 40509 translocate 1  (cytoplasm)

13410. KLMA_40509 signal peptide recognition
   KLMA 40509 translocate 1 → KLMA 40509 translocate 2  (cytoplasm)

13411. Biding of KLMA_40509-SRPC-SRC to the translocator SEC61C SRCPC and SRC dissociation
   2 H2O + 2 GTP + KLMA 40509 translocate 2 → H+ + 2 phosphate + 2 GDP + KLMA 40509 translocate 3  (cytoplasm)

13412. Biding of KLMA_40509-SRPC-SRC to the translocator SEC61C alternative SRCPC and SRC dissociation
   2 H2O + 2 GTP + KLMA 40509 translocate 2 → H+ + 2 phosphate + 2 GDP + KLMA 40509 translocate 3  (cytoplasm)

13413. KLMA_40510 folding into c
   KLMA 40510 peptide → KLMA 40510 folding  (cytoplasm)

13414. KLMA_40510 Misfolding
   KLMA 40510 folding → KLMA 40510 misfolding  (cytoplasm)

13415. KLMA_40510 Misfolding
   KLMA 40510 misfolding → KLMA 40510 subunit  (cytoplasm)

13416. r_KLMA_40510_subunit_degradation
   899 ATP + 899 H2O + KLMA 40510 subunit → 899 H+ + 899 ADP + 899 phosphate + 39 L-glycine + 55 L-serine + 63 L-glutamate + 28 L-glutamine + 41 L-aspartate + 43 L-alanine + 32 L-asparagine + 30 L-arginine + 37 L-threonine + 11 L-cysteine + 6 L-tryptophan + 12 L-methionine + 65 L-leucine + 47 L-valine + 39 L-isoleucine + 46 L-lysine + 25 L-proline + 17 L-histidine + 34 L-phenylalanine + 23 L-tyrosine  (cytoplasm)

13417. KLMA_40511 signal peptide recognition
   KLMA 40511 peptide → KLMA 40511 translocate 1  (cytoplasm)

13418. KLMA_40511 signal peptide recognition
   KLMA 40511 translocate 1 → KLMA 40511 translocate 2  (cytoplasm)

13419. Biding of KLMA_40511-SRPC-SRC to the translocator SEC61C SRCPC and SRC dissociation
   2 H2O + 2 GTP + KLMA 40511 translocate 2 → H+ + 2 phosphate + 2 GDP + KLMA 40511 translocate 3  (cytoplasm)

13420. Biding of KLMA_40511-SRPC-SRC to the translocator SEC61C alternative SRCPC and SRC dissociation
   2 H2O + 2 GTP + KLMA 40511 translocate 2 → H+ + 2 phosphate + 2 GDP + KLMA 40511 translocate 3  (cytoplasm)

13421. KLMA_40512 folding into c
   KLMA 40512 peptide → KLMA 40512 folding  (cytoplasm)

13422. KLMA_40512 Misfolding
   KLMA 40512 folding → KLMA 40512 misfolding  (cytoplasm)

13423. KLMA_40512 Misfolding
   KLMA 40512 misfolding → KLMA 40512 subunit  (cytoplasm)

13424. r_KLMA_40512_subunit_degradation
   451 ATP + 451 H2O + KLMA 40512 subunit → 451 H+ + 451 ADP + 451 phosphate + 23 L-glycine + 19 L-serine + 18 L-glutamate + 12 L-glutamine + 28 L-aspartate + 36 L-alanine + 11 L-asparagine + 20 L-arginine + 21 L-threonine + 3 L-cysteine + 8 L-tryptophan + 5 L-methionine + 17 L-leucine + 27 L-valine + 24 L-isoleucine + 20 L-lysine + 15 L-proline + 16 L-histidine + 16 L-phenylalanine + 9 L-tyrosine  (cytoplasm)

13425. KLMA_40523 folding into c
   KLMA 40523 peptide → KLMA 40523 folding  (cytoplasm)

13426. KLMA_40523 Misfolding
   KLMA 40523 folding → KLMA 40523 misfolding  (cytoplasm)

13427. KLMA_40523 Misfolding
   KLMA 40523 misfolding → KLMA 40523 subunit  (cytoplasm)

13428. r_KLMA_40523_subunit_degradation
   1482 ATP + 1482 H2O + KLMA 40523 subunit → 1482 H+ + 1482 ADP + 1482 phosphate + 56 L-glycine + 99 L-serine + 82 L-glutamate + 36 L-glutamine + 80 L-aspartate + 59 L-alanine + 56 L-asparagine + 52 L-arginine + 61 L-threonine + 13 L-cysteine + 10 L-tryptophan + 28 L-methionine + 102 L-leucine + 67 L-valine + 71 L-isoleucine + 101 L-lysine + 63 L-proline + 26 L-histidine + 52 L-phenylalanine + 27 L-tyrosine  (cytoplasm)

13429. KLMA_40524 folding into c
   KLMA 40524 peptide → KLMA 40524 folding  (cytoplasm)

13430. KLMA_40524 Misfolding
   KLMA 40524 folding → KLMA 40524 misfolding  (cytoplasm)

13431. KLMA_40524 Misfolding
   KLMA 40524 misfolding → KLMA 40524 subunit  (cytoplasm)

13432. r_KLMA_40524_subunit_degradation
   542 ATP + 542 H2O + KLMA 40524 subunit → 542 H+ + 542 ADP + 542 phosphate + 29 L-glycine + 31 L-serine + 31 L-glutamate + 14 L-glutamine + 30 L-aspartate + 29 L-alanine + 18 L-asparagine + 21 L-arginine + 18 L-threonine + 8 L-cysteine + L-tryptophan + 12 L-methionine + 28 L-leucine + 36 L-valine + 35 L-isoleucine + 29 L-lysine + 16 L-proline + 11 L-histidine + 12 L-phenylalanine + 9 L-tyrosine  (cytoplasm)

13433. KLMA_40526 folding into c
   KLMA 40526 peptide → KLMA 40526 folding  (cytoplasm)

13434. KLMA_40526 Misfolding
   KLMA 40526 folding → KLMA 40526 misfolding  (cytoplasm)

13435. KLMA_40526 Misfolding
   KLMA 40526 misfolding → KLMA 40526 subunit  (cytoplasm)

13436. r_KLMA_40526_subunit_degradation
   2662 ATP + 2662 H2O + KLMA 40526 subunit → 2662 H+ + 2662 ADP + 2662 phosphate + 131 L-glycine + 138 L-serine + 149 L-glutamate + 75 L-glutamine + 109 L-aspartate + 153 L-alanine + 90 L-asparagine + 77 L-arginine + 144 L-threonine + 11 L-cysteine + 22 L-tryptophan + 41 L-methionine + 182 L-leucine + 158 L-valine + 124 L-isoleucine + 135 L-lysine + 100 L-proline + 38 L-histidine + 103 L-phenylalanine + 69 L-tyrosine  (cytoplasm)

13437. KLMA_40528 signal peptide recognition
   KLMA 40528 peptide → KLMA 40528 translocate 1  (cytoplasm)

13438. KLMA_40528 signal peptide recognition
   KLMA 40528 translocate 1 → KLMA 40528 translocate 2  (cytoplasm)

13439. Biding of KLMA_40528-SRPC-SRC to the translocator SEC61C SRCPC and SRC dissociation
   2 H2O + 2 GTP + KLMA 40528 translocate 2 → H+ + 2 phosphate + 2 GDP + KLMA 40528 translocate 3  (cytoplasm)

13440. Biding of KLMA_40528-SRPC-SRC to the translocator SEC61C alternative SRCPC and SRC dissociation
   2 H2O + 2 GTP + KLMA 40528 translocate 2 → H+ + 2 phosphate + 2 GDP + KLMA 40528 translocate 3  (cytoplasm)

13441. KLMA_40537_Post_translation_PSTA_sec_RAC_complex
   KLMA 40537 peptide → KLMA 40537 translocate 1  (cytoplasm)

13442. KLMA_40537_Post_translation_PSTA_sec_Ssa1_Ydj1_Snl1_complex
   ATP + H2O + KLMA 40537 translocate 1 → H+ + ADP + phosphate + KLMA 40537 translocate 2  (cytoplasm)

13443. KLMA_40537_Post_translation_PSTA_sec_SEC61SEC63C_complex
   KLMA 40537 translocate 2 → KLMA 40537 translocate 3  (cytoplasm)

13444. KLMA_40539_Post_translation_PSTB_sec_Sgt2_Get4_Get5_complex
   KLMA 40539 peptide → KLMA 40539 translocate 1  (cytoplasm)

13445. KLMA_40539_Post_translation_PSTB_sec_Get3_complex
   ATP + H2O + KLMA 40539 translocate 1 → H+ + ADP + phosphate + KLMA 40539 translocate 2  (cytoplasm)

13446. KLMA_40552 folding into c
   KLMA 40552 peptide → KLMA 40552 folding  (cytoplasm)

13447. KLMA_40552 Misfolding
   KLMA 40552 folding → KLMA 40552 misfolding  (cytoplasm)

13448. KLMA_40552 Misfolding
   KLMA 40552 misfolding → KLMA 40552 subunit  (cytoplasm)

13449. r_KLMA_40552_subunit_degradation
   673 ATP + 673 H2O + KLMA 40552 subunit → 673 H+ + 673 ADP + 673 phosphate + 38 L-glycine + 36 L-serine + 28 L-glutamate + 16 L-glutamine + 29 L-aspartate + 44 L-alanine + 22 L-asparagine + 15 L-arginine + 41 L-threonine + 8 L-cysteine + 4 L-tryptophan + 12 L-methionine + 43 L-leucine + 47 L-valine + 42 L-isoleucine + 39 L-lysine + 19 L-proline + 10 L-histidine + 12 L-phenylalanine + 14 L-tyrosine  (cytoplasm)

13450. KLMA_40556 folding into c
   KLMA 40556 peptide → KLMA 40556 folding  (cytoplasm)

13451. KLMA_40556 Misfolding
   KLMA 40556 folding → KLMA 40556 misfolding  (cytoplasm)

13452. KLMA_40556 Misfolding
   KLMA 40556 misfolding → KLMA 40556 subunit  (cytoplasm)

13453. r_KLMA_40556_subunit_degradation
   247 ATP + 247 H2O + KLMA 40556 subunit → 247 H+ + 247 ADP + 247 phosphate + 15 L-glycine + 10 L-serine + 13 L-glutamate + 4 L-glutamine + 12 L-aspartate + 14 L-alanine + 8 L-asparagine + 9 L-arginine + 11 L-threonine + L-cysteine + 6 L-tryptophan + 6 L-methionine + 27 L-leucine + 9 L-valine + 9 L-isoleucine + 10 L-lysine + 7 L-proline + 5 L-histidine + 12 L-phenylalanine + 3 L-tyrosine  (cytoplasm)

13454. KLMA_40569 signal peptide recognition
   KLMA 40569 peptide → KLMA 40569 translocate 1  (cytoplasm)

13455. KLMA_40569 signal peptide recognition
   KLMA 40569 translocate 1 → KLMA 40569 translocate 2  (cytoplasm)

13456. Biding of KLMA_40569-SRPC-SRC to the translocator SEC61C SRCPC and SRC dissociation
   2 H2O + 2 GTP + KLMA 40569 translocate 2 → H+ + 2 phosphate + 2 GDP + KLMA 40569 translocate 3  (cytoplasm)

13457. Biding of KLMA_40569-SRPC-SRC to the translocator SEC61C alternative SRCPC and SRC dissociation
   2 H2O + 2 GTP + KLMA 40569 translocate 2 → H+ + 2 phosphate + 2 GDP + KLMA 40569 translocate 3  (cytoplasm)

13458. KLMA_40571 folding into c
   KLMA 40571 peptide → KLMA 40571 folding  (cytoplasm)

13459. KLMA_40571 Misfolding
   KLMA 40571 folding → KLMA 40571 misfolding  (cytoplasm)

13460. KLMA_40571 Misfolding
   KLMA 40571 misfolding → KLMA 40571 subunit  (cytoplasm)

13461. r_KLMA_40571_subunit_degradation
   243 ATP + 243 H2O + KLMA 40571 subunit → 243 H+ + 243 ADP + 243 phosphate + 14 L-glycine + 17 L-serine + 17 L-glutamate + 2 L-glutamine + 11 L-aspartate + 12 L-alanine + 7 L-asparagine + 8 L-arginine + 15 L-threonine + L-cysteine + L-tryptophan + 5 L-methionine + 13 L-leucine + 13 L-valine + 8 L-isoleucine + 19 L-lysine + 7 L-proline + L-histidine + 12 L-phenylalanine + 5 L-tyrosine  (cytoplasm)

13462. KLMA_40573_Post_translation_PSTA_sec_RAC_complex
   KLMA 40573 peptide → KLMA 40573 translocate 1  (cytoplasm)

13463. KLMA_40573_Post_translation_PSTA_sec_Ssa1_Ydj1_Snl1_complex
   ATP + H2O + KLMA 40573 translocate 1 → H+ + ADP + phosphate + KLMA 40573 translocate 2  (cytoplasm)

13464. KLMA_40573_Post_translation_PSTA_sec_SEC61SEC63C_complex
   KLMA 40573 translocate 2 → KLMA 40573 translocate 3  (cytoplasm)

13465. KLMA_40583 signal peptide recognition
   KLMA 40583 peptide → KLMA 40583 translocate 1  (cytoplasm)

13466. KLMA_40583 signal peptide recognition
   KLMA 40583 translocate 1 → KLMA 40583 translocate 2  (cytoplasm)

13467. Biding of KLMA_40583-SRPC-SRC to the translocator SEC61C SRCPC and SRC dissociation
   2 H2O + 2 GTP + KLMA 40583 translocate 2 → H+ + 2 phosphate + 2 GDP + KLMA 40583 translocate 3  (cytoplasm)

13468. Biding of KLMA_40583-SRPC-SRC to the translocator SEC61C alternative SRCPC and SRC dissociation
   2 H2O + 2 GTP + KLMA 40583 translocate 2 → H+ + 2 phosphate + 2 GDP + KLMA 40583 translocate 3  (cytoplasm)

13469. KLMA_40587 folding into c
   KLMA 40587 peptide → KLMA 40587 folding  (cytoplasm)

13470. KLMA_40587 Misfolding
   KLMA 40587 folding → KLMA 40587 misfolding  (cytoplasm)

13471. KLMA_40587 Misfolding
   KLMA 40587 misfolding → KLMA 40587 subunit  (cytoplasm)

13472. r_KLMA_40587_subunit_degradation
   234 ATP + 234 H2O + KLMA 40587 subunit → 234 H+ + 234 ADP + 234 phosphate + 15 L-glycine + 9 L-serine + 18 L-glutamate + 8 L-glutamine + 7 L-aspartate + 15 L-alanine + 4 L-asparagine + 6 L-arginine + 4 L-threonine + 4 L-methionine + 24 L-leucine + 9 L-valine + 12 L-isoleucine + 15 L-lysine + 10 L-proline + 2 L-histidine + 15 L-phenylalanine + 4 L-tyrosine  (cytoplasm)

13473. KLMA_40592 signal peptide recognition
   KLMA 40592 peptide → KLMA 40592 translocate 1  (cytoplasm)

13474. KLMA_40592 signal peptide recognition
   KLMA 40592 translocate 1 → KLMA 40592 translocate 2  (cytoplasm)

13475. Biding of KLMA_40592-SRPC-SRC to the translocator SEC61C SRCPC and SRC dissociation
   2 H2O + 2 GTP + KLMA 40592 translocate 2 → H+ + 2 phosphate + 2 GDP + KLMA 40592 translocate 3  (cytoplasm)

13476. Biding of KLMA_40592-SRPC-SRC to the translocator SEC61C alternative SRCPC and SRC dissociation
   2 H2O + 2 GTP + KLMA 40592 translocate 2 → H+ + 2 phosphate + 2 GDP + KLMA 40592 translocate 3  (cytoplasm)

13477. KLMA_40627 signal peptide recognition
   KLMA 40627 peptide → KLMA 40627 translocate 1  (cytoplasm)

13478. KLMA_40627 signal peptide recognition
   KLMA 40627 translocate 1 → KLMA 40627 translocate 2  (cytoplasm)

13479. Biding of KLMA_40627-SRPC-SRC to the translocator SEC61C SRCPC and SRC dissociation
   2 H2O + 2 GTP + KLMA 40627 translocate 2 → H+ + 2 phosphate + 2 GDP + KLMA 40627 translocate 3  (cytoplasm)

13480. Biding of KLMA_40627-SRPC-SRC to the translocator SEC61C alternative SRCPC and SRC dissociation
   2 H2O + 2 GTP + KLMA 40627 translocate 2 → H+ + 2 phosphate + 2 GDP + KLMA 40627 translocate 3  (cytoplasm)

13481. KLMA_50001 signal peptide recognition
   KLMA 50001 peptide → KLMA 50001 translocate 1  (cytoplasm)

13482. KLMA_50001 signal peptide recognition
   KLMA 50001 translocate 1 → KLMA 50001 translocate 2  (cytoplasm)

13483. Biding of KLMA_50001-SRPC-SRC to the translocator SEC61C SRCPC and SRC dissociation
   2 H2O + 2 GTP + KLMA 50001 translocate 2 → H+ + 2 phosphate + 2 GDP + KLMA 50001 translocate 3  (cytoplasm)

13484. Biding of KLMA_50001-SRPC-SRC to the translocator SEC61C alternative SRCPC and SRC dissociation
   2 H2O + 2 GTP + KLMA 50001 translocate 2 → H+ + 2 phosphate + 2 GDP + KLMA 50001 translocate 3  (cytoplasm)

13485. KLMA_50016 folding into c
   KLMA 50016 peptide → KLMA 50016 folding  (cytoplasm)

13486. KLMA_50016 Misfolding
   KLMA 50016 folding → KLMA 50016 misfolding  (cytoplasm)

13487. KLMA_50016 Misfolding
   KLMA 50016 misfolding → KLMA 50016 subunit  (cytoplasm)

13488. r_KLMA_50016_subunit_degradation
   586 ATP + 586 H2O + KLMA 50016 subunit → 586 H+ + 586 ADP + 586 phosphate + 50 L-glycine + 23 L-serine + 31 L-glutamate + 9 L-glutamine + 25 L-aspartate + 35 L-alanine + 16 L-asparagine + 14 L-arginine + 17 L-threonine + 11 L-cysteine + 6 L-tryptophan + 14 L-methionine + 32 L-leucine + 41 L-valine + 30 L-isoleucine + 31 L-lysine + 17 L-proline + 18 L-histidine + 19 L-phenylalanine + 13 L-tyrosine  (cytoplasm)

13489. KLMA_50017 folding into c
   KLMA 50017 peptide → KLMA 50017 folding  (cytoplasm)

13490. KLMA_50017 Misfolding
   KLMA 50017 folding → KLMA 50017 misfolding  (cytoplasm)

13491. KLMA_50017 Misfolding
   KLMA 50017 misfolding → KLMA 50017 subunit  (cytoplasm)